iNaus (maureencarey/paradigm): Lipid & Cell Wall Metabolism
Organism: an organism or community that the file does not name
4 reactions.
The model file names no subsystems; reactions are grouped by the subsystem or pathway that their identifiers have in BiGG, VMH, KEGG or MetaCyc, so a group may be only a fragment of its pathway.

1. GRTT2
   3-hydroxy-geranyl diphsophate + Isopentenyl diphosphate -> 3-hydroxy-farnesyl diphosphate + Diphosphate  (cytoplasm)

2. FRTT2
   3-hydroxy-farnesyl diphosphate + Isopentenyl diphosphate -> 3-hydroxy-geranylgeranyl diphosphate + Diphosphate  (cytoplasm)

3. AGAIAGT
   2,3-O-phytanyl-sn-glycero-1-phospho-myo-inositol + UDP-N-acetyl-D-glucosamine -> N-Acetyl-D-glucosaminyl archaetidylinositol + H+ + UDP  (cytoplasm)

4. CDP-Diacylglycerol synthetase (Saureus)
   CTP + H+ + 0.02 Phosphatidate (Saureus) -> 0.02 CDPdiacylglycerol (Saureus) + Diphosphate  (cytoplasm)